One subsystem of 400673.7 (emmamglass/PATHGENN), a genome-scale metabolic model of Legionella pneumophila str. Corby: 16 reactions and 17 genes.
The model file names no subsystems; reactions are grouped by the subsystem or pathway that their identifiers have in BiGG, VMH, KEGG or MetaCyc, so a group may be only a fragment of its pathway.
Gene identifiers with a prefix, such as lpc:LPC_2257, appear to be sequence matches in KEGG and can belong to other species.

1. 5'-deoxy-5-fluorouridine:phosphate deoxy-alpha-D-ribosyltransferase, EC 2.4.2.4
   5-FU + 5-Deoxyribose-1-phosphate → Doxifluridine + Phosphate  (cytosol)
   Genes: lpc:LPC_2257

2. 5'-deoxy-5-fluorocytidine aminohydrolase, EC 3.5.4.5
   5'-Deoxy-5-fluorocytidine + H2O + H+ ⇌ Doxifluridine + NH3  (cytosol)
   Genes: lpc:LPC_0851

3. 5-fluorodeoxyuridine:phosphate deoxy-alpha-D-ribosyltransferase, EC 2.4.2.4
   deoxyribose-1-phosphate + 5-FU → Floxuridine + Phosphate  (cytosol)
   Genes: lpc:LPC_2257

4. ATP:5-fluorodeoxyuridine 5'-phosphotransferase, EC 2.7.1.21
   ATP + Floxuridine ⇌ 5-Fluorodeoxyuridine monophosphate + ADP + H+  (cytosol)
   Genes: lpu:LPE509_02581

5. 6-Methylthiopurine 5'-Monophosphate Ribonucleotide:Diphosphate Phospho-D-Ribosyltransferase, EC 2.4.2.8
   6-Methylmercaptopurine + PRPP ⇌ 6-Methylthioinosine-5'-monophosphate + PPi + H+  (cytosol)
   Genes: lpp:lpp1476

6. S-Adenosyl-L-Methionine:6-Thioinosine 5'-Monophosphate S-Methyltransferase, EC 2.1.1.67
   S-Adenosyl-L-methionine + 6-Thioinosine 5'-monophosphate ⇌ S-Adenosyl-homocysteine + H+ + 6-Methylthioinosine-5'-monophosphate  (cytosol)
   Genes: lpc:LPC_3119

7. S-Adenosyl-L-Methionine:6-Thioguanosine Monophosphate S-Methyltransferase, EC 2.1.1.67
   S-Adenosyl-L-methionine + 6-Thioguanosine monophosphate ⇌ 6-Methylthioguanosine monophosphate + S-Adenosyl-homocysteine + H+  (cytosol)
   Genes: lpc:LPC_3119

8. 6-Thioinosine 5'-Monophosphate:Diphosphate Phospho-D-Ribosyltransferase, EC 2.4.2.8
   Mercaptopurine + PRPP ⇌ 6-Thioinosine 5'-monophosphate + PPi + H+  (cytosol)
   Genes: lpp:lpp1476

9. 6-thioinosine 5'-monophosphate:NAD+ oxidoreductase, EC 1.1.1.205
   6-Thioinosine 5'-monophosphate + H2O + NAD ⇌ 6-Thioxanthine 5'-monophosphate + NADH + H+  (cytosol)
   Genes: mka:MK1600 or lpc:LPC_3127 or nir:NSED_00660 or lpo:LPO_1762

10. 6-Thioxanthine 5'-Monophosphate:L-Glutamine Amido-Ligase (Amp-Forming), EC 6.3.5.2
   H2O + ATP + L-Glutamine + 6-Thioxanthine 5'-monophosphate ⇌ 6-Thioguanosine monophosphate + PPi + AMP + L-Glutamate + 3 H+  (cytosol)
   Genes: ftu:FTT_0909 or chv:CHELV3228_0390 or lpo:LPO_1761

11. 6-Thioguanosine Monophosphate:Diphosphate Phospho-D-Ribosyltransferase, EC 2.4.2.8
   Thioguanine + PRPP ⇌ PPi + H+ + 6-Thioguanosine monophosphate  (cytosol)
   Genes: lpp:lpp1476

12. 5-fluorouridine:phosphate alpha-D-ribosyltransferase, EC 2.4.2.3
   Ribose 1-phosphate + 5-FU → 5-Fluorouridine + Phosphate  (cytosol)
   Genes: lpc:LPC_0832

13. ATP:5-fluorouridine 5'-phosphotransferase, EC 2.7.1.48
   5-Fluorouridine + ATP ⇌ 5-Fluorouridine monophosphate + ADP + H+  (cytosol)
   Genes: lpu:LPE509_01332 or lph:LPV_0627 or lpn:lpg1165

14. acetyl-CoA:acetylhydrazine N-acetyltransferase, EC 2.3.1.5
   Acetylhydrazine + Acetyl-CoA → Diacetylhydrazine + CoA  (cytosol)
   Genes: mhib:MHIB_33190

15. acetyl-CoA: isoniazid N-acetyltransferase, EC 2.3.1.5
   Isoniazid + Acetyl-CoA → N-Acetylisoniazid + CoA  (cytosol)
   Genes: mhib:MHIB_33190

16. S-Adenosyl-L-methionine:thiopurine S-methyltransferase, EC 2.1.1.67
   Thiopurine + S-Adenosyl-L-methionine → Thiopurine S-methylether + S-Adenosyl-homocysteine + H+  (cytosol)
   Genes: lpc:LPC_3119

Genes: mka:MK1600, lpc:LPC_3127, nir:NSED_00660, lpo:LPO_1762, ftu:FTT_0909, chv:CHELV3228_0390, lpo:LPO_1761, lpc:LPC_2257, lpp:lpp1476, lpu:LPE509_01332, lph:LPV_0627, lpn:lpg1165, lpc:LPC_0832, lpc:LPC_0851, mhib:MHIB_33190, lpc:LPC_3119, lpu:LPE509_02581

Subsystem: Drug metabolism - other enzymes